EMBL GEMs Cardiobacterium valvarum F0432: Glycolysis / Gluconeogenesis
Organism: Cardiobacterium valvarum F0432
22 reactions and 26 genes.
The model file names no subsystems; reactions are grouped by the subsystem or pathway that their identifiers have in BiGG, VMH, KEGG or MetaCyc, so a group may be only a fragment of its pathway.

reaction | equation | compartment | EC | gene rule | PMID
ALCD2y: Alcohol dehydrogenase (ethanol, NADP) | Ethanol + NADP+ ⇌ Acetaldehyde + H+ + NADPH | cytosol | 1.1.1.1, 1.1.1.184, 1.1.1.2 | WP_040389237.1 | -
ENO: Enolase | D-Glycerate 2-phosphate ⇌ H2O + Phosphoenolpyruvate | cytosol | 4.2.1.11 | WP_006986294.1 | -
PYK: Pyruvate kinase | ADP + H+ + Phosphoenolpyruvate → ATP + Pyruvate | cytosol | 2.7.1.40 | WP_006984464.1 or WP_006985228.1 | -
LDH_L: L-lactate dehydrogenase | L-Lactate + NAD+ ⇌ H+ + NADH + Pyruvate | cytosol | 1.1.1.27 | WP_006985588.1 | -
PDH: Pyruvate dehydrogenase | CoA + NAD+ + Pyruvate → Acetyl-CoA + CO2 + NADH | cytosol | 2.3.1.12 | (WP_006985012.1 and WP_006985013.1 and WP_006985536.1) or (WP_006985012.1 and WP_006985013.1 and WP_006986919.1) | -
PPS: Phosphoenolpyruvate synthase | ATP + H2O + Pyruvate → AMP + 2 H+ + Phosphoenolpyruvate + Phosphate | cytosol | 2.7.9.2 | WP_040388987.1 | -
FBA: Fructose-bisphosphate aldolase | D-Fructose 1,6-bisphosphate ⇌ Dihydroxyacetone phosphate + Glyceraldehyde 3-phosphate | cytosol | 4.1.2.13 | WP_006984730.1 or WP_006986681.1 | -
TPI: Triose-phosphate isomerase | Dihydroxyacetone phosphate ⇌ Glyceraldehyde 3-phosphate | cytosol | 5.3.1.1 | WP_006985851.1 | -
F6PA: Fructose 6-phosphate aldolase | D-Fructose 6-phosphate ⇌ Dihydroxyacetone + Glyceraldehyde 3-phosphate | cytosol | 4.1.2 | WP_006986236.1 | -
GAPD: Glyceraldehyde-3-phosphate dehydrogenase | Glyceraldehyde 3-phosphate + NAD+ + Phosphate ⇌ 3-Phospho-D-glyceroyl phosphate + H+ + NADH | cytosol | 1.2.1.59 | WP_006986316.1 | -
PGK: Phosphoglycerate kinase | 3-Phospho-D-glycerate + ATP ⇌ 3-Phospho-D-glyceroyl phosphate + ADP | cytosol | 2.7.2.3 | WP_006985299.1 | -
FBP: Fructose-bisphosphatase | D-Fructose 1,6-bisphosphate + H2O → D-Fructose 6-phosphate + Phosphate | cytosol | 3.1.3.11 | WP_040388927.1 | -
PGI: Glucose-6-phosphate isomerase | D-Glucose 6-phosphate ⇌ D-Fructose 6-phosphate | cytosol | 5.3.1.9 | WP_006985338.1 | -
G1PPpp: Glucose-1-phosphatase | D-Glucose 1-phosphate + H2O → D-Glucose + Phosphate | periplasm | 3.1.3.10 | WP_006985234.1 | -
PGM: Phosphoglycerate mutase | D-Glycerate 2-phosphate ⇌ 3-Phospho-D-glycerate | cytosol | 5.4.2.12 | WP_006985586.1 or WP_040388809.1 | -
G1PP: Glucose-1-phosphatase | D-Glucose 1-phosphate + H2O → D-Glucose + Phosphate | cytosol | 3.1.3.10 | WP_006985234.1 | -
HEX1: Hexokinase (D-glucose:ATP) | ATP + D-Glucose → ADP + D-Glucose 6-phosphate + H+ | cytosol | 2.7.1.2 | WP_006985482.1 | -
GLBRAN2: 1,4-alpha-glucan branching enzyme (glycogen -> bglycogen) | Glycogen → Branching glycogen | cytosol | 2.4.1.18 | WP_006986024.1 | -
GLDBRAN2: Glycogen debranching enzyme (bglycogen -> glycogen) | Branching glycogen → Glycogen | cytosol | 2.4.1.18 | WP_006986023.1 | -
GLCP: Glycogen phosphorylase | Glycogen + Phosphate → D-Glucose 1-phosphate | cytosol | - | - | -
GLGC: Glucose-1-phosphate adenylyltransferase | ATP + D-Glucose 1-phosphate + H+ → ADPglucose + Diphosphate | cytosol | 2.7.7.27 | WP_006986022.1 | -
GLCS1: Glycogen synthase (ADPGlc) | ADPglucose → ADP + Glycogen + H+ | cytosol | 2.4.1.21 | WP_006986020.1 | -

Genes: WP_040389237.1, WP_006986294.1, WP_006986236.1, WP_006984730.1, WP_006986681.1, WP_040388927.1, WP_006985234.1, WP_006986316.1, WP_006986024.1, WP_006986020.1, WP_006986023.1, WP_006986022.1, WP_006985482.1, WP_006985588.1, WP_006985012.1, WP_006985013.1, WP_006985536.1, WP_006986919.1, WP_006985338.1, WP_006985299.1, WP_006985586.1, WP_040388809.1, WP_040388987.1, WP_006984464.1, WP_006985228.1, WP_006985851.1